# Biosynthesis of secondary metabolites - Vreelandella aquamarina SCSIO 43005 (part 2 of 2)
KEGG pathway hmd01110
Organism: Vreelandella aquamarina SCSIO 43005 (Prokaryotes > Bacteria > other Gammaproteobacteria > Vreelandella)
The steps and any description are KEGG's general ones. This genome's genes are matched to them by orthology.

## Further reactions
  Malonyl-CoA <=> Dodecanoyl-[acyl-carrier protein]. Malonyl-CoA + Acetyl-CoA <=> Dodecanoyl-[acyl-carrier protein] (R11671). Catalysed by 3-oxoacyl-[acyl-carrier protein] reductase: fabG (CTT34_10420), fabG (CTT34_11205); [acyl-carrier-protein] S-malonyltransferase: fabD.
  L-Aspartate <=> Oxaloacetate. L-Aspartate + 2-Oxoglutarate <=> Oxaloacetate + L-Glutamate (R00355, EC 2.6.1.1). Catalysed by aspartate aminotransferase: CTT34_08015.
  Oxaloacetate <=> Phosphoenolpyruvate. ATP + Oxaloacetate <=> ADP + Phosphoenolpyruvate + CO2 (R00341, EC 4.1.1.49). Catalysed by phosphoenolpyruvate carboxykinase (ATP): CTT34_12365.
  Pyruvate <=> Phosphoenolpyruvate. ATP + Pyruvate + H2O <=> AMP + Phosphoenolpyruvate + Orthophosphate (R00199, EC 2.7.9.2). Catalysed by pyruvate, water dikinase: CTT34_08210.
  Pyruvate <=> Phosphoenolpyruvate. ATP + Pyruvate <=> ADP + Phosphoenolpyruvate (R00200, EC 2.7.1.40). Catalysed by pyruvate kinase: pyk (CTT34_07115), pyk (CTT34_14635).
  Pyruvate <=> Acetyl-CoA. Pyruvate + CoA + NAD+ <=> Acetyl-CoA + CO2 + NADH + H+ (R00209, EC 1.2.1.104). Catalysed by pyruvate dehydrogenase E1 component: aceE (CTT34_14920); dihydrolipoyl dehydrogenase: lpdA; pyruvate dehydrogenase E2 component (dihydrolipoyllysine-residue acetyltransferase): CTT34_14915.
  4-Coumarate <=> 4-Hydroxystyrene. 4-Coumarate <=> 4-Hydroxystyrene + CO2 (R02952, EC 4.1.1.102). Catalysed by flavin prenyltransferase: CTT34_07655.
  Feruloyl-CoA <=> 4-Hydroxy-3-methoxyphenyl-beta-hydroxypropanoyl-CoA. Feruloyl-CoA + H2O <=> 4-Hydroxy-3-methoxyphenyl-beta-hydroxypropanoyl-CoA (R05772, EC 4.1.2.61). Catalysed by feruloyl-CoA hydratase/lyase: CTT34_17570.
  4-Hydroxy-3-methoxyphenyl-beta-hydroxypropanoyl-CoA <=> 4-Hydroxy-3-methoxy-benzaldehyde. 4-Hydroxy-3-methoxyphenyl-beta-hydroxypropanoyl-CoA <=> 4-Hydroxy-3-methoxy-benzaldehyde + Acetyl-CoA (R05773, EC 4.1.2.61). Catalysed by feruloyl-CoA hydratase/lyase: CTT34_17570.
  Sinapyl alcohol <=> Syringyl lignin (R03919, EC 1.11.1.21). Catalysed by catalase-peroxidase: katG (CTT34_16495).
  L-Tyrosine <=> 3-(4-Hydroxyphenyl)pyruvate. L-Tyrosine + 2-Oxoglutarate <=> 3-(4-Hydroxyphenyl)pyruvate + L-Glutamate (R00734, EC 2.6.1.1, 2.6.1.9). Catalysed by aspartate aminotransferase: CTT34_08015; histidinol-phosphate aminotransferase: CTT34_03510, CTT34_15530.
  Coniferyl alcohol <=> Guaiacyl lignin (R02596, EC 1.11.1.21). Catalysed by catalase-peroxidase: katG.
  4-Coumaryl alcohol <=> p-Hydroxyphenyl lignin (R04007, EC 1.11.1.21). Catalysed by catalase-peroxidase: katG.
  Dimethylallyl diphosphate <=> tRNA containing 6-isopentenyladenosine. Dimethylallyl diphosphate + tRNA adenine <=> Diphosphate + tRNA containing 6-isopentenyladenosine (R01122, EC 2.5.1.75). Catalysed by tRNA dimethylallyltransferase: CTT34_11745.
  Dimethylallyl diphosphate <=> 1-Hydroxy-2-methyl-2-butenyl 4-diphosphate. Dimethylallyl diphosphate + 2 Oxidized ferredoxin + H2O <=> 1-Hydroxy-2-methyl-2-butenyl 4-diphosphate + 2 Reduced ferredoxin + 2 H+ (R08210, EC 1.17.7.4). Catalysed by 4-hydroxy-3-methylbut-2-en-1-yl diphosphate reductase: CTT34_15670.
  Menaquinone <=> Menaquinol. Menaquinone + H+ + NADH <=> Menaquinol + NAD+ (R02964, EC 1.6.5.2). Catalysed by NAD(P)H dehydrogenase (quinone): CTT34_13420; NAD(P)H dehydrogenase (quinone): CTT34_09275, CTT34_12895.
  Phylloquinol <=> Phylloquinone. Phylloquinone + NADH + H+ <=> Phylloquinol + NAD+ (R03816, EC 1.6.5.2). Catalysed by NAD(P)H dehydrogenase (quinone): CTT34_13420; NAD(P)H dehydrogenase (quinone): CTT34_09275, CTT34_12895.
  L-Valine <=> 3-Methyl-2-oxobutanoic acid. L-Valine + Pyruvate <=> 3-Methyl-2-oxobutanoic acid + L-Alanine (R01215, EC 2.6.1.66). Catalysed by alanine-synthesizing transaminase: CTT34_05760.
  2-Oxoglutarate <=> Succinyl-CoA. 2-Oxoglutarate + CoA + NAD+ <=> Succinyl-CoA + CO2 + NADH + H+ (R08549, EC 1.2.1.105). Catalysed by 2-oxoglutarate dehydrogenase E1 component: CTT34_05460; dihydrolipoyl dehydrogenase: lpdA; 2-oxoglutarate dehydrogenase E2 component (dihydrolipoamide succinyltransferase): CTT34_05465.
  L-Glutamate <=> 2-Oxoglutarate. 2 L-Glutamate + NADP+ <=> L-Glutamine + 2-Oxoglutarate + NADPH + H+ (R00114, EC 1.4.1.13). Catalysed by glutamate synthase (NADPH) large chain: CTT34_03740; glutamate synthase (NADPH) small chain: CTT34_03745.
  L-Glutamate <=> L-Glutamyl 5-phosphate. ATP + L-Glutamate <=> ADP + L-Glutamyl 5-phosphate (R00239, EC 2.7.2.11). Catalysed by glutamate 5-kinase: CTT34_01280.
  L-Glutamate <=> N-Acetyl-L-glutamate. Acetyl-CoA + L-Glutamate <=> CoA + N-Acetyl-L-glutamate (R00259, EC 2.3.1.1). Catalysed by glutamate N-acetyltransferase / amino-acid N-acetyltransferase: CTT34_11320; amino-acid N-acetyltransferase: CTT34_03955.
  N-Acetyl-L-glutamate <=> N-Acetyl-L-glutamate 5-phosphate. ATP + N-Acetyl-L-glutamate <=> ADP + N-Acetyl-L-glutamate 5-phosphate (R02649, EC 2.7.2.8). Catalysed by acetylglutamate kinase: argB (CTT34_02695).
  L-Glutamate + L-Aspartate 4-semialdehyde <=> 2-Oxoglutarate + L-2,4-Diaminobutanoate (R06977, EC 2.6.1.76). Catalysed by diaminobutyrate-2-oxoglutarate transaminase: ectB (CTT34_09375).
  Uroporphyrinogen I <=> Coproporphyrinogen I. Uroporphyrinogen I <=> Coproporphyrinogen I + 4 CO2 (R04972, EC 4.1.1.37). Catalysed by uroporphyrinogen decarboxylase: CTT34_17155.
  Heme <=> Heme O. Heme + H2O + trans,trans-Farnesyl diphosphate <=> Heme O + Diphosphate (R07411, EC 2.5.1.141). Catalysed by heme o synthase: CTT34_04640.
  Heme O <=> Heme A. Heme O + H2O + 2 Acceptor <=> Heme A + 2 Reduced acceptor (R07412, EC 1.17.99.9). Catalysed by heme a synthase: CTT34_08440.
  3-Phospho-D-glycerate <=> 3-Phospho-D-glyceroyl phosphate. ATP + 3-Phospho-D-glycerate <=> ADP + 3-Phospho-D-glyceroyl phosphate (R01512, EC 2.7.2.3). Catalysed by phosphoglycerate kinase: pgk (CTT34_00240).
  3-Phospho-D-glycerate <=> 3-Phosphonooxypyruvate. 3-Phospho-D-glycerate + NAD+ <=> 3-Phosphonooxypyruvate + NADH + H+ (R01513, EC 1.1.1.95). Catalysed by D-3-phosphoglycerate dehydrogenase / 2-oxoglutarate reductase: CTT34_16890, CTT34_17110.
  L-Serine <=> Pyruvate. L-Serine <=> Pyruvate + Ammonia (R00220, EC 4.3.1.17, 4.3.1.19). Catalysed by L-serine dehydratase: CTT34_14060; threonine dehydratase: ilvA (CTT34_00095).
  L-Serine <=> O-Phospho-L-serine. O-Phospho-L-serine + H2O <=> L-Serine + Orthophosphate (R00582, EC 3.1.3.3). Catalysed by phosphoserine phosphatase: serB (CTT34_11860).
  O-Phospho-L-serine <=> 3-Phosphonooxypyruvate. O-Phospho-L-serine + 2-Oxoglutarate <=> 3-Phosphonooxypyruvate + L-Glutamate (R04173, EC 2.6.1.52). Catalysed by phosphoserine aminotransferase: CTT34_09820.
  L-Cystathionine <=> L-Homocysteine. L-Cystathionine + H2O <=> L-Homocysteine + Ammonia + Pyruvate (R01286, EC 4.4.1.13). Catalysed by cysteine-S-conjugate beta-lyase: CTT34_02080.
  L-Homocysteine <=> L-Methionine. 5-Methyltetrahydrofolate + L-Homocysteine <=> Tetrahydrofolate + L-Methionine (R00946, EC 2.1.1.13). Catalysed by 5-methyltetrahydrofolate--homocysteine methyltransferase: CTT34_09305.
  2-(2'-Methylthio)ethylmalic acid <=> 3-(2'-Methylthio)ethylmalic acid (R08620, EC 4.2.1.170). Catalysed by 3-isopropylmalate/(R)-2-methylmalate dehydratase large subunit: leuC.
  2-Oxo-5-methylthiopentanoic acid <=> Homomethionine. 2-Oxo-5-methylthiopentanoic acid + L-Amino acid <=> Homomethionine + 2-Oxo acid (R08622, EC 2.6.1.-). Catalysed by branched-chain amino acid aminotransferase: CTT34_03055.
  L-Homocysteine <=> L-Methionine. 5-Methyltetrahydropteroyltri-L-glutamate + L-Homocysteine <=> Tetrahydropteroyltri-L-glutamate + L-Methionine (R04405, EC 2.1.1.14). Catalysed by 5-methyltetrahydropteroyltriglutamate--homocysteine methyltransferase: CTT34_15150.
  D-Glycerate <=> 2-Phospho-D-glycerate. D-Glycerate + ATP <=> 2-Phospho-D-glycerate + ADP (R08572, EC 2.7.1.165). Catalysed by glycerate 2-kinase: CTT34_15320.
  2-Phospho-D-glycerate <=> Phosphoenolpyruvate. 2-Phospho-D-glycerate <=> Phosphoenolpyruvate + H2O (R00658, EC 4.2.1.11). Catalysed by enolase 1/2/3: CTT34_03760.
  2-Phospho-D-glycerate <=> 3-Phospho-D-glycerate (R01518, EC 5.4.2.12). Catalysed by 2,3-bisphosphoglycerate-independent phosphoglycerate mutase: CTT34_00145.
  Ammonia <=> L-Glutamine. L-Glutamine + H2O <=> L-Glutamate + Ammonia (R00256, EC 3.5.1.2, 6.3.5.5). Catalysed by glutaminase: CTT34_07490; carbamoyl-phosphate synthase large subunit: carB; carbamoyl-phosphate synthase small subunit: CTT34_01775.
  L-Proline <=> (S)-1-Pyrroline-5-carboxylate. L-Proline + NAD+ <=> (S)-1-Pyrroline-5-carboxylate + NADH + H+ (R01248, EC 1.5.1.2). Catalysed by pyrroline-5-carboxylate reductase: CTT34_01955.
  L-Proline <=> (S)-1-Pyrroline-5-carboxylate. L-Proline + NADP+ <=> (S)-1-Pyrroline-5-carboxylate + NADPH + H+ (R01251, EC 1.5.1.2). Catalysed by pyrroline-5-carboxylate reductase: CTT34_01955.
  L-Proline <=> (S)-1-Pyrroline-5-carboxylate. L-Proline + Quinone <=> (S)-1-Pyrroline-5-carboxylate + Hydroquinone (R01253, EC 1.5.5.2). Catalysed by RHH-type transcriptional regulator, proline utilization regulon repressor / proline dehydrogenase / delta 1-pyrroline-5-carboxylate dehydrogenase: CTT34_06980.
  ATP + Glycerol <=> ADP + sn-Glycerol 3-phosphate (R00847, EC 2.7.1.30). Catalysed by glycerol kinase: glpK (CTT34_10595).
  CDP-diacylglycerol <=> Phosphatidylserine. CDP-diacylglycerol + L-Serine <=> CMP + Phosphatidylserine (R01800, EC 2.7.8.8). Catalysed by CDP-diacylglycerol---serine O-phosphatidyltransferase: pssA (CTT34_15550).
  Phosphatidylserine <=> Phosphatidylethanolamine. Phosphatidylserine <=> Phosphatidylethanolamine + CO2 (R02055, EC 4.1.1.65). Catalysed by phosphatidylserine decarboxylase: psd (CTT34_11790).
  Phosphatidate <=> CDP-diacylglycerol. CTP + Phosphatidate <=> Diphosphate + CDP-diacylglycerol (R01799, EC 2.7.7.41). Catalysed by phosphatidate cytidylyltransferase: CTT34_02820.
  CDP-diacylglycerol <=> Phosphatidylcholine. CDP-diacylglycerol + Choline <=> CMP + Phosphatidylcholine (R05794, EC 2.7.8.24). Catalysed by phosphatidylcholine synthase: CTT34_16225.
  Phosphatidate <=> 1-Acyl-sn-glycerol 3-phosphate. Phosphatidate + CoA <=> 1-Acyl-sn-glycerol 3-phosphate + Acyl-CoA (R02241, EC 2.3.1.51). Catalysed by 1-acyl-sn-glycerol-3-phosphate acyltransferase: CTT34_00685, CTT34_02540.
  1,2-Diacyl-sn-glycerol <=> Phosphatidate. ATP + 1,2-Diacyl-sn-glycerol <=> ADP + Phosphatidate (R02240, EC 2.7.1.107). Catalysed by diacylglycerol kinase (ATP): CTT34_15220.
  Phosphatidylcholine <=> (9Z,12Z,15Z)-Octadecatrienoic acid. Phosphatidylcholine + H2O <=> 1-Acyl-sn-glycero-3-phosphocholine + (9Z,12Z,15Z)-Octadecatrienoic acid (R07859, EC 3.1.1.4). Catalysed by phospholipase A1/A2: CTT34_06305.
  Phosphatidylcholine <=> (9Z,12Z,15Z)-Octadecatrienoic acid. Phosphatidylcholine + H2O <=> 2-Acyl-sn-glycero-3-phosphocholine + (9Z,12Z,15Z)-Octadecatrienoic acid (R07860, EC 3.1.1.32). Catalysed by phospholipase A1/A2: CTT34_06305.
  Phosphatidylethanolamine <=> Phosphatidyl-N-methylethanolamine. S-Adenosyl-L-methionine + Phosphatidylethanolamine <=> S-Adenosyl-L-homocysteine + Phosphatidyl-N-methylethanolamine (R02056, EC 2.1.1.17). Catalysed by phosphatidylethanolamine/phosphatidyl-N-methylethanolamine N-methyltransferase: CTT34_03220.
  Phosphatidyl-N-methylethanolamine <=> Phosphatidyl-N-dimethylethanolamine. S-Adenosyl-L-methionine + Phosphatidyl-N-methylethanolamine <=> S-Adenosyl-L-homocysteine + Phosphatidyl-N-dimethylethanolamine (R03424, EC 2.1.1.71). Catalysed by phosphatidylethanolamine/phosphatidyl-N-methylethanolamine N-methyltransferase: CTT34_03220.
  Phosphatidyl-N-dimethylethanolamine <=> Phosphatidylcholine. S-Adenosyl-L-methionine + Phosphatidyl-N-dimethylethanolamine <=> S-Adenosyl-L-homocysteine + Phosphatidylcholine (R01320, EC 2.1.1.71). Catalysed by phosphatidylethanolamine/phosphatidyl-N-methylethanolamine N-methyltransferase: CTT34_03220.
  ADP <=> ATP. ATP + NDP <=> ADP + Nucleoside triphosphate (R00331, EC 2.7.4.6). Catalysed by nucleoside-diphosphate kinase: CTT34_03435.
  L-Glutamate 5-semialdehyde <=> L-Glutamyl 5-phosphate. L-Glutamate 5-semialdehyde + Orthophosphate + NADP+ <=> L-Glutamyl 5-phosphate + NADPH + H+ (R03313, EC 1.2.1.41). Catalysed by glutamate-5-semialdehyde dehydrogenase: CTT34_07680.
  N-Acetyl-L-glutamate 5-semialdehyde <=> N-Acetyl-L-glutamate 5-phosphate. N-Acetyl-L-glutamate 5-semialdehyde + Orthophosphate + NADP+ <=> N-Acetyl-L-glutamate 5-phosphate + NADPH + H+ (R03443, EC 1.2.1.38). Catalysed by N-acetyl-gamma-glutamyl-phosphate reductase: CTT34_18135.
  S-Adenosylmethioninamine + Putrescine <=> Spermidine. S-Adenosylmethioninamine + Putrescine <=> 5'-Methylthioadenosine + Spermidine (R01920, EC 2.5.1.16). Catalysed by spermidine synthase: CTT34_17160.
  sn-Glycerol 3-phosphate <=> Glycerone phosphate. sn-Glycerol 3-phosphate + NAD+ <=> Glycerone phosphate + NADH + H+ (R00842, EC 1.1.1.94). Catalysed by glycerol-3-phosphate dehydrogenase (NAD(P)+): CTT34_11660.
  sn-Glycerol 3-phosphate <=> Glycerone phosphate. sn-Glycerol 3-phosphate + NADP+ <=> Glycerone phosphate + NADPH + H+ (R00844, EC 1.1.1.94). Catalysed by glycerol-3-phosphate dehydrogenase (NAD(P)+): CTT34_11660.
  sn-Glycerol 3-phosphate <=> Glycerone phosphate. sn-Glycerol 3-phosphate + FAD <=> Glycerone phosphate + FADH2 (R00848, EC 1.1.5.3). Catalysed by glycerol-3-phosphate dehydrogenase: CTT34_10585.
  sn-Glycerol 3-phosphate <=> 1-Acyl-sn-glycerol 3-phosphate. Acyl phosphate + sn-Glycerol 3-phosphate <=> 1-Acyl-sn-glycerol 3-phosphate + Orthophosphate (R12241, EC 2.3.1.275). Catalysed by acyl phosphate:glycerol-3-phosphate acyltransferase: CTT34_14095.
  D-Ribulose 5-phosphate <=> D-Xylulose 5-phosphate (R01529, EC 5.1.3.1). Catalysed by ribulose-phosphate 3-epimerase: CTT34_06370.
  2-Polyprenyl-6-methoxyphenol <=> 2-Polyprenyl-6-methoxy-1,4-benzoquinone. 2-Polyprenyl-6-methoxyphenol + Oxygen <=> 2-Polyprenyl-6-methoxy-1,4-benzoquinone + H2O (R08773, EC 1.14.13.-). Catalysed by 2-octaprenyl-6-methoxyphenol hydroxylase: CTT34_00125.
  2-Polyprenyl-6-methoxy-1,4-benzoquinone <=> 2-Polyprenyl-3-methyl-6-methoxy-1,4-benzoquinone. 2-Polyprenyl-6-methoxy-1,4-benzoquinone + S-Adenosyl-L-methionine <=> 2-Polyprenyl-3-methyl-6-methoxy-1,4-benzoquinone + S-Adenosyl-L-homocysteine (R08774). Catalysed by demethylmenaquinone methyltransferase / 2-methoxy-6-polyprenyl-1,4-benzoquinol methylase: CTT34_15100.
  2-Polyprenyl-3-methyl-6-methoxy-1,4-benzoquinone <=> 2-Polyprenyl-3-methyl-5-hydroxy-6-methoxy-1,4-benzoquinone. 2-Polyprenyl-3-methyl-6-methoxy-1,4-benzoquinone + Reduced acceptor + Oxygen <=> 2-Polyprenyl-3-methyl-5-hydroxy-6-methoxy-1,4-benzoquinone + Acceptor + H2O (R08775, EC 1.14.13.-). Catalysed by 3-demethoxyubiquinol 3-hydroxylase: CTT34_03570.
  D-Fructose 6-phosphate <=> D-Fructose 1,6-bisphosphate. ATP + D-Fructose 6-phosphate <=> ADP + D-Fructose 1,6-bisphosphate (R00756, EC 2.7.1.11). Catalysed by ATP-dependent phosphofructokinase / diphosphate-dependent phosphofructokinase: CTT34_09945.
  D-Fructose 1,6-bisphosphate <=> Glycerone phosphate + D-Glyceraldehyde 3-phosphate (R01068, EC 4.1.2.13). Catalysed by fructose-bisphosphate aldolase, class II: CTT34_00235.
  D-Glyceraldehyde 3-phosphate <=> Glycerone phosphate (R01015, EC 5.3.1.1). Catalysed by triosephosphate isomerase (TIM): CTT34_01815.
  D-Glyceraldehyde 3-phosphate <=> 3-Phospho-D-glyceroyl phosphate. D-Glyceraldehyde 3-phosphate + Orthophosphate + NAD+ <=> 3-Phospho-D-glyceroyl phosphate + NADH + H+ (R01061, EC 1.2.1.12). Catalysed by glyceraldehyde 3-phosphate dehydrogenase (phosphorylating): gap (CTT34_07120), CTT34_07785.
  D-Glyceraldehyde 3-phosphate + D-Fructose 6-phosphate <=> D-Erythrose 4-phosphate + D-Xylulose 5-phosphate. D-Fructose 6-phosphate + D-Glyceraldehyde 3-phosphate <=> D-Erythrose 4-phosphate + D-Xylulose 5-phosphate (R01067, EC 2.2.1.1). Catalysed by transketolase: tkt (CTT34_00260).
  D-Glyceraldehyde 3-phosphate + Sedoheptulose 7-phosphate <=> D-Xylulose 5-phosphate + D-Ribose 5-phosphate. Sedoheptulose 7-phosphate + D-Glyceraldehyde 3-phosphate <=> D-Ribose 5-phosphate + D-Xylulose 5-phosphate (R01641, EC 2.2.1.1). Catalysed by transketolase: tkt.
  D-Ribose 5-phosphate <=> 5-Phospho-alpha-D-ribose 1-diphosphate. ATP + D-Ribose 5-phosphate <=> AMP + 5-Phospho-alpha-D-ribose 1-diphosphate (R01049, EC 2.7.6.1). Catalysed by ribose-phosphate pyrophosphokinase: CTT34_06185.
  D-Glyceraldehyde 3-phosphate + Sedoheptulose 7-phosphate <=> D-Erythrose 4-phosphate + D-Fructose 6-phosphate. Sedoheptulose 7-phosphate + D-Glyceraldehyde 3-phosphate <=> D-Erythrose 4-phosphate + D-Fructose 6-phosphate (R08575, EC 2.2.1.2). Catalysed by transaldolase: tal (CTT34_06680).
  D-Fructose 6-phosphate <=> D-Fructose 1,6-bisphosphate. Diphosphate + D-Fructose 6-phosphate <=> Orthophosphate + D-Fructose 1,6-bisphosphate (R00764, EC 2.7.1.90). Catalysed by ATP-dependent phosphofructokinase / diphosphate-dependent phosphofructokinase: CTT34_09945.
  2-Oxoadipate <=> Glutaryl-CoA. 2-Oxoadipate + CoA + NAD+ <=> Glutaryl-CoA + CO2 + NADH + H+ (R01933, EC 1.2.1.-). Catalysed by dihydrolipoyl dehydrogenase: lpdA; 2-oxoglutarate dehydrogenase E2 component (dihydrolipoamide succinyltransferase): CTT34_05465.
  Glutaryl-CoA <=> Crotonoyl-CoA. Glutaryl-CoA + Electron-transferring flavoprotein <=> Crotonoyl-CoA + Reduced electron-transferring flavoprotein + CO2 (R02488, EC 1.3.8.6). Catalysed by glutaryl-CoA dehydrogenase: CTT34_03670.
  Indole <=> L-Tryptophan. L-Serine + Indole <=> L-Tryptophan + H2O (R00674, EC 4.2.1.20). Catalysed by tryptophan synthase alpha chain: CTT34_07955, CTT34_13125; tryptophan synthase beta chain: trpB.
  S-Adenosyl-L-methionine <=> S-Adenosylmethioninamine. S-Adenosyl-L-methionine + H+ <=> S-Adenosylmethioninamine + CO2 (R00178, EC 4.1.1.50). Catalysed by S-adenosylmethionine decarboxylase: speD (CTT34_14160).
  Agmatine <=> Putrescine. Agmatine + H2O <=> Putrescine + Urea (R01157, EC 3.5.3.11). Catalysed by agmatinase: speB (CTT34_16540).
  Prephenate <=> 3-(4-Hydroxyphenyl)pyruvate. Prephenate + NAD+ <=> 3-(4-Hydroxyphenyl)pyruvate + CO2 + NADH + H+ (R01728, EC 1.3.1.12). Catalysed by cyclohexadieny/prephenate dehydrogenase / 3-phosphoshikimate 1-carboxyvinyltransferase: CTT34_09810.
  Isocitrate <=> 2-Oxoglutarate. Isocitrate + NAD+ <=> 2-Oxoglutarate + CO2 + NADH + H+ (R00709, EC 1.1.1.41). Catalysed by isocitrate dehydrogenase (NAD+): CTT34_14285.
  Isocitrate <=> Oxalosuccinate. Isocitrate + NADP+ <=> Oxalosuccinate + NADPH + H+ (R01899, EC 1.1.1.42). Catalysed by isocitrate dehydrogenase: CTT34_05660.
  Oxalosuccinate <=> 2-Oxoglutarate. Oxalosuccinate <=> 2-Oxoglutarate + CO2 (R00268, EC 1.1.1.42). Catalysed by isocitrate dehydrogenase: CTT34_05660.
  (S)-Malate <=> Oxaloacetate. (S)-Malate + Quinone <=> Oxaloacetate + Hydroquinone (R00361, EC 1.1.5.4). Catalysed by malate dehydrogenase (quinone): mqo (CTT34_13220).
  (S)-Malate <=> Fumarate. (S)-Malate <=> Fumarate + H2O (R01082, EC 4.2.1.2). Catalysed by fumarate hydratase, class I: CTT34_09530; fumarate hydratase, class II: aspA (CTT34_08075).
  D-Glucose 1-phosphate <=> alpha-D-Glucose 6-phosphate (R00959, EC 5.4.2.2). Catalysed by phosphoglucomutase: CTT34_12140; phosphomannomutase / phosphoglucomutase: CTT34_02700.
  alpha-D-Glucose 6-phosphate <=> beta-D-Glucose 6-phosphate (R02739, EC 5.3.1.9). Catalysed by glucose-6-phosphate isomerase: CTT34_07085, CTT34_11880, CTT34_12135.
  beta-D-Glucose 6-phosphate <=> D-Glucono-1,5-lactone 6-phosphate. beta-D-Glucose 6-phosphate + NADP+ <=> D-Glucono-1,5-lactone 6-phosphate + NADPH + H+ (R02736, EC 1.1.1.363, 1.1.1.49). Catalysed by glucose-6-phosphate 1-dehydrogenase: zwf (CTT34_07225).
  D-Glucono-1,5-lactone 6-phosphate <=> 6-Phospho-D-gluconate. D-Glucono-1,5-lactone 6-phosphate + H2O <=> 6-Phospho-D-gluconate (R02035, EC 3.1.1.31). Catalysed by 6-phosphogluconolactonase: pgl (CTT34_07230).
  beta-D-Glucose 6-phosphate <=> D-Glucono-1,5-lactone 6-phosphate. beta-D-Glucose 6-phosphate + NAD+ <=> D-Glucono-1,5-lactone 6-phosphate + NADH + H+ (R10907, EC 1.1.1.363). Catalysed by glucose-6-phosphate 1-dehydrogenase: zwf.
  alpha-D-Glucose 6-phosphate <=> beta-D-Fructose 6-phosphate (R02740, EC 5.3.1.9). Catalysed by glucose-6-phosphate isomerase: CTT34_07085, CTT34_11880, CTT34_12135.
  alpha-D-Glucose 6-phosphate <=> D-Fructose 6-phosphate (R13199, EC 5.3.1.9). Catalysed by glucose-6-phosphate isomerase: CTT34_07085, CTT34_11880, CTT34_12135.
  D-Glucose 1-phosphate <=> D-Glucose 6-phosphate (R08639, EC 5.4.2.2). Catalysed by phosphoglucomutase: CTT34_12140; phosphomannomutase / phosphoglucomutase: CTT34_02700.
  D-Glucose 6-phosphate <=> D-Glucose. ATP + D-Glucose <=> ADP + D-Glucose 6-phosphate (R00299, EC 2.7.1.2). Catalysed by glucokinase: glk (CTT34_07290).
  D-Gluconic acid <=> 6-Phospho-D-gluconate. ATP + D-Gluconic acid <=> ADP + 6-Phospho-D-gluconate (R01737, EC 2.7.1.12). Catalysed by gluconokinase: CTT34_04965.
  D-Glucose <=> D-Glucono-1,5-lactone. D-Glucose + Ubiquinone <=> D-Glucono-1,5-lactone + Ubiquinol (R06620, EC 1.1.5.2). Catalysed by quinoprotein glucose dehydrogenase: CTT34_04190.
  D-Glucose 6-phosphate <=> D-Fructose 6-phosphate (R00771, EC 5.3.1.9). Catalysed by glucose-6-phosphate isomerase: CTT34_07085, CTT34_11880, CTT34_12135.
  1D-myo-Inositol 3-phosphate <=> myo-Inositol. 1D-myo-Inositol 3-phosphate + H2O <=> myo-Inositol + Orthophosphate (R01187, EC 3.1.3.25). Catalysed by myo-inositol-1(or 4)-monophosphatase: CTT34_03465, CTT34_09740.
  Starch <=> Maltose + Dextrin. Starch <=> Dextrin + Maltose (R02112, EC 3.2.1.1). Catalysed by alpha-amylase: CTT34_16420.
  Maltodextrin <=> Maltose. Maltodextrin + H2O <=> Maltose (R11262, EC 3.2.1.1). Catalysed by alpha-amylase: CTT34_16420.
  L-Homoserine <=> O-Succinyl-L-homoserine. Succinyl-CoA + L-Homoserine <=> CoA + O-Succinyl-L-homoserine (R01777, EC 2.3.1.46). Catalysed by homoserine O-acetyltransferase/O-succinyltransferase: CTT34_01945.
  Succinate <=> Succinyl-CoA. ATP + Succinate + CoA <=> ADP + Orthophosphate + Succinyl-CoA (R00405, EC 6.2.1.5). Catalysed by succinyl-CoA synthetase alpha subunit: CTT34_05480; succinyl-CoA synthetase beta subunit: CTT34_05475.
  Succinate <=> Fumarate. Quinone + Succinate <=> Hydroquinone + Fumarate (R02164, EC 1.3.5.1). Catalysed by succinate dehydrogenase flavoprotein subunit: CTT34_05450; succinate dehydrogenase iron-sulfur subunit: sdhB (CTT34_05455); succinate dehydrogenase cytochrome b subunit: sdhC (CTT34_05440); succinate dehydrogenase membrane anchor subunit: sdhD (CTT34_05445).
  L-Threonine <=> Glycine. L-Threonine <=> Glycine + Acetaldehyde (R00751, EC 4.1.2.48). Catalysed by threonine aldolase: CTT34_04275, CTT34_12815.
  L-Threonine <=> 2-Oxobutanoate. L-Threonine <=> 2-Oxobutanoate + Ammonia (R00996, EC 4.3.1.19). Catalysed by threonine dehydratase: ilvA.
  Penicillin <=> Penicilloic acid. Penicillin + H2O <=> Penicilloic acid (R06363, EC 3.5.2.6). Catalysed by beta-lactamase class A: CTT34_15800.
  Fe-coproporphyrin III <=> Coproporphyrin III. Fe-coproporphyrin III + 2 H+ <=> Coproporphyrin III + Fe2+ (R11329, EC 4.99.1.9). Catalysed by protoporphyrin/coproporphyrin ferrochelatase: CTT34_12710.
  Aminofructose 6-phosphate <=> Iminoerythrose 4-phosphate. Aminofructose 6-phosphate + D-Ribose 5-phosphate <=> Iminoerythrose 4-phosphate + Sedoheptulose 7-phosphate (R06590, EC 2.2.1.1). Catalysed by transketolase: tkt.
  AMP <=> ADP. ATP + AMP <=> 2 ADP (R00127, EC 2.7.4.3). Catalysed by adenylate kinase: CTT34_14910.
  IMP <=> 1-(5'-Phosphoribosyl)-5-formamido-4-imidazolecarboxamide. IMP + H2O <=> 1-(5'-Phosphoribosyl)-5-formamido-4-imidazolecarboxamide (R01127, EC 3.5.4.10). Catalysed by phosphoribosylaminoimidazolecarboxamide formyltransferase / IMP cyclohydrolase: purH (CTT34_09990).
  IMP <=> Xanthosine 5'-phosphate. IMP + NAD+ + H2O <=> Xanthosine 5'-phosphate + NADH + H+ (R01130, EC 1.1.1.205). Catalysed by IMP dehydrogenase: CTT34_03985.
  Xanthosine 5'-phosphate <=> Xanthine. Xanthosine 5'-phosphate + Diphosphate <=> Xanthine + 5-Phospho-alpha-D-ribose 1-diphosphate (R02142, EC 2.4.2.22, 2.4.2.8). Catalysed by hypoxanthine phosphoribosyltransferase: CTT34_08200; xanthine phosphoribosyltransferase: CTT34_08130.
  Xanthosine 5'-phosphate <=> Xanthosine. Xanthosine 5'-phosphate + H2O <=> Xanthosine + Orthophosphate (R02719, EC 3.1.3.5). Catalysed by 5'/3'-nucleotidase: CTT34_14195.
  Xanthosine <=> Xanthine. Xanthosine + Orthophosphate <=> Xanthine + alpha-D-Ribose 1-phosphate (R02297, EC 2.4.2.1). Catalysed by purine-nucleoside phosphorylase: deoD (CTT34_04585).
  L-Asparagine <=> L-Aspartate. L-Asparagine + H2O <=> L-Aspartate + Ammonia (R00485, EC 3.5.1.1). Catalysed by L-asparaginase: CTT34_08275, ansA (CTT34_14415).
  Sulfate <=> Adenylyl sulfate. ATP + Sulfate <=> Diphosphate + Adenylyl sulfate (R00529, EC 2.7.7.4). Catalysed by bifunctional enzyme CysN/CysC: CTT34_12110; sulfate adenylyltransferase subunit 1: CTT34_11940; sulfate adenylyltransferase subunit 2: CTT34_11945, CTT34_12115.
  N-Acetylornithine <=> L-Ornithine. N-Acetylornithine + H2O <=> Acetate + L-Ornithine (R00669, EC 3.5.1.16). Catalysed by acetylornithine deacetylase: argE (CTT34_01205).
  Ethanol <=> Acetaldehyde. Ethanol + NADP+ <=> Acetaldehyde + NADPH + H+ (R00746, EC 1.1.1.2). Catalysed by alcohol dehydrogenase (NADP+): CTT34_13200.
  Ethanol <=> Acetaldehyde. Ethanol + NAD+ <=> Acetaldehyde + NADH + H+ (R00754, EC 1.1.1.1). Catalysed by alcohol dehydrogenase: CTT34_17905; S-(hydroxymethyl)glutathione dehydrogenase / alcohol dehydrogenase: CTT34_14045.
  5-Phosphoribosylamine <=> 5-Phospho-alpha-D-ribose 1-diphosphate. 5-Phosphoribosylamine + Diphosphate + L-Glutamate <=> L-Glutamine + 5-Phospho-alpha-D-ribose 1-diphosphate + H2O (R01072, EC 2.4.2.14). Catalysed by amidophosphoribosyltransferase: CTT34_07980.
  L-Leucine <=> 4-Methyl-2-oxopentanoate. L-Leucine + 2-Oxoglutarate <=> 4-Methyl-2-oxopentanoate + L-Glutamate (R01090, EC 2.6.1.42). Catalysed by branched-chain amino acid aminotransferase: CTT34_03055.
  Butanoyl-CoA <=> Crotonoyl-CoA. Butanoyl-CoA + NAD+ <=> Crotonoyl-CoA + NADH + H+ (R01171, EC 1.3.1.44). Catalysed by enoyl-[acyl-carrier protein] reductase / trans-2-enoyl-CoA reductase (NAD+): CTT34_13490.
  beta-D-Glucose <=> beta-D-Glucose 6-phosphate. ATP + beta-D-Glucose <=> ADP + beta-D-Glucose 6-phosphate (R01600, EC 2.7.1.2). Catalysed by glucokinase: glk.
  Apo-[acyl-carrier protein] <=> Acyl-carrier protein. CoA + Apo-[acyl-carrier protein] <=> Adenosine 3',5'-bisphosphate + Acyl-carrier protein (R01625, EC 2.7.8.7). Catalysed by holo-[acyl-carrier protein] synthase: CTT34_10985.
  alpha-D-Glucose <=> alpha-D-Glucose 6-phosphate. ATP + alpha-D-Glucose <=> ADP + alpha-D-Glucose 6-phosphate (R01786, EC 2.7.1.2). Catalysed by glucokinase: glk.
  (S)-3-Hydroxybutanoyl-CoA <=> Acetoacetyl-CoA. (S)-3-Hydroxybutanoyl-CoA + NAD+ <=> Acetoacetyl-CoA + NADH + H+ (R01975, EC 1.1.1.35). Catalysed by 3-hydroxyacyl-CoA dehydrogenase / enoyl-CoA hydratase / 3-hydroxybutyryl-CoA epimerase / enoyl-CoA isomerase: CTT34_06880.
  N-Acetylornithine <=> N-Acetyl-L-glutamate 5-semialdehyde. N-Acetylornithine + 2-Oxoglutarate <=> N-Acetyl-L-glutamate 5-semialdehyde + L-Glutamate (R02283, EC 2.6.1.11). Catalysed by acetylornithine/N-succinyldiaminopimelate aminotransferase: CTT34_13465.
  (R,R)-Butane-2,3-diol <=> (R)-Acetoin. (R,R)-Butane-2,3-diol + NAD+ <=> (R)-Acetoin + NADH + H+ (R02946, EC 1.1.1.4). Catalysed by (R,R)-butanediol dehydrogenase / meso-butanediol dehydrogenase / diacetyl reductase: CTT34_07570.
  (S)-3-Hydroxybutanoyl-CoA <=> Crotonoyl-CoA. (S)-3-Hydroxybutanoyl-CoA <=> Crotonoyl-CoA + H2O (R03026, EC 4.2.1.150, 4.2.1.17). Catalysed by short-chain-enoyl-CoA hydratase: CTT34_04890, CTT34_10620; 3-hydroxyacyl-CoA dehydrogenase / enoyl-CoA hydratase / 3-hydroxybutyryl-CoA epimerase / enoyl-CoA isomerase: CTT34_06880.
  Links (S)-2-Methylbutanoyl-CoA and CoA. (S)-2-Methylbutanoyl-CoA + Enzyme N6-(dihydrolipoyl)lysine <=> CoA + [Dihydrolipoyllysine-residue (2-methylpropanoyl)transferase] S-(2-methylbutanoyl)dihydrolipoyllysine (R03174, EC 2.3.1.168). Catalysed by 2-oxoisovalerate dehydrogenase E2 component (dihydrolipoyl transacylase): CTT34_08585.
  5-Phosphoribosylamine <=> 5'-Phosphoribosylglycinamide. ATP + 5-Phosphoribosylamine + Glycine <=> ADP + Orthophosphate + 5'-Phosphoribosylglycinamide (R04144, EC 6.3.4.13). Catalysed by phosphoribosylamine---glycine ligase: CTT34_12635.
  5'-Phosphoribosylglycinamide <=> 5'-Phosphoribosyl-N-formylglycinamide. 10-Formyltetrahydrofolate + 5'-Phosphoribosylglycinamide <=> Tetrahydrofolate + 5'-Phosphoribosyl-N-formylglycinamide (R04325, EC 2.1.2.2). Catalysed by phosphoribosylglycinamide formyltransferase 1: CTT34_08050.
  2-(Formamido)-N1-(5'-phosphoribosyl)acetamidine <=> Aminoimidazole ribotide. ATP + 2-(Formamido)-N1-(5'-phosphoribosyl)acetamidine <=> ADP + Orthophosphate + Aminoimidazole ribotide (R04208, EC 6.3.3.1). Catalysed by phosphoribosylformylglycinamidine cyclo-ligase: CTT34_08055.
  Aminoimidazole ribotide <=> 5-Carboxyamino-1-(5-phospho-D-ribosyl)imidazole. ATP + Aminoimidazole ribotide + HCO3- <=> ADP + Orthophosphate + 5-Carboxyamino-1-(5-phospho-D-ribosyl)imidazole (R07404, EC 6.3.4.18). Catalysed by 5-(carboxyamino)imidazole ribonucleotide synthase: CTT34_12950.
  5-Carboxyamino-1-(5-phospho-D-ribosyl)imidazole <=> 1-(5-Phospho-D-ribosyl)-5-amino-4-imidazolecarboxylate (R07405, EC 5.4.99.18). Catalysed by 5-(carboxyamino)imidazole ribonucleotide mutase: purE (CTT34_12955).
  1-(5-Phospho-D-ribosyl)-5-amino-4-imidazolecarboxylate <=> 1-(5'-Phosphoribosyl)-5-amino-4-(N-succinocarboxamide)-imidazole. ATP + 1-(5-Phospho-D-ribosyl)-5-amino-4-imidazolecarboxylate + L-Aspartate <=> ADP + Orthophosphate + 1-(5'-Phosphoribosyl)-5-amino-4-(N-succinocarboxamide)-imidazole (R04591, EC 6.3.2.6). Catalysed by phosphoribosylaminoimidazole-succinocarboxamide synthase: CTT34_14945.
  1-(5'-Phosphoribosyl)-5-amino-4-(N-succinocarboxamide)-imidazole <=> 1-(5'-Phosphoribosyl)-5-amino-4-imidazolecarboxamide. 1-(5'-Phosphoribosyl)-5-amino-4-(N-succinocarboxamide)-imidazole <=> Fumarate + 1-(5'-Phosphoribosyl)-5-amino-4-imidazolecarboxamide (R04559, EC 4.3.2.2). Catalysed by adenylosuccinate lyase: CTT34_05635.
  1-(5'-Phosphoribosyl)-5-amino-4-imidazolecarboxamide <=> 1-(5'-Phosphoribosyl)-5-formamido-4-imidazolecarboxamide. 10-Formyltetrahydrofolate + 1-(5'-Phosphoribosyl)-5-amino-4-imidazolecarboxamide <=> Tetrahydrofolate + 1-(5'-Phosphoribosyl)-5-formamido-4-imidazolecarboxamide (R04560, EC 2.1.2.3). Catalysed by phosphoribosylaminoimidazolecarboxamide formyltransferase / IMP cyclohydrolase: purH.
  (2S,3S)-3-Hydroxy-2-methylbutanoyl-CoA <=> 2-Methylacetoacetyl-CoA. (2S,3S)-3-Hydroxy-2-methylbutanoyl-CoA + NAD+ <=> 2-Methylacetoacetyl-CoA + NADH + H+ (R04203, EC 1.1.1.35). Catalysed by 3-hydroxyacyl-CoA dehydrogenase / enoyl-CoA hydratase / 3-hydroxybutyryl-CoA epimerase / enoyl-CoA isomerase: CTT34_06880.
  (2S,3S)-3-Hydroxy-2-methylbutanoyl-CoA <=> 2-Methylbut-2-enoyl-CoA. (2S,3S)-3-Hydroxy-2-methylbutanoyl-CoA <=> 2-Methylbut-2-enoyl-CoA + H2O (R04204, EC 4.2.1.17). Catalysed by 3-hydroxyacyl-CoA dehydrogenase / enoyl-CoA hydratase / 3-hydroxybutyryl-CoA epimerase / enoyl-CoA isomerase: CTT34_06880.
  2-Octaprenyl-6-methoxy-1,4-benzoquinone <=> 2-Octaprenyl-3-methyl-6-methoxy-1,4-benzoquinone. 2-Octaprenyl-6-methoxy-1,4-benzoquinone + S-Adenosyl-L-methionine <=> 2-Octaprenyl-3-methyl-6-methoxy-1,4-benzoquinone + S-Adenosyl-L-homocysteine (R04990). Catalysed by demethylmenaquinone methyltransferase / 2-methoxy-6-polyprenyl-1,4-benzoquinol methylase: CTT34_15100.
  2-Octaprenyl-3-methyl-5-hydroxy-6-methoxy-1,4-benzoquinone <=> Ubiquinone-8. 2-Octaprenyl-3-methyl-5-hydroxy-6-methoxy-1,4-benzoquinone + S-Adenosyl-L-methionine <=> Ubiquinone-8 + S-Adenosyl-L-homocysteine (R05614, EC 2.1.1.64). Catalysed by 2-polyprenyl-6-hydroxyphenyl methylase / 3-demethylubiquinone-9 3-methyltransferase: CTT34_09425.
  meso-2,3-Butanediol <=> (S)-Acetoin. meso-2,3-Butanediol + NAD+ <=> (S)-Acetoin + NADH + H+ (R10504, EC 1.1.1.-). Catalysed by (R,R)-butanediol dehydrogenase / meso-butanediol dehydrogenase / diacetyl reductase: CTT34_07570.
  UDP-glucose <=> D-Glucose 1-phosphate. UTP + D-Glucose 1-phosphate <=> Diphosphate + UDP-glucose (R00289, EC 2.7.7.9). Catalysed by UTP--glucose-1-phosphate uridylyltransferase: CTT34_12130.
  D-Fructose <=> D-Fructose 6-phosphate. ATP + D-Fructose <=> ADP + D-Fructose 6-phosphate (R00760, EC 2.7.1.4). Catalysed by fructokinase: CTT34_07280.
  Sucrose <=> D-Fructose. Sucrose + H2O <=> D-Fructose + D-Glucose (R00801, EC 3.2.1.20). Catalysed by alpha-glucosidase: CTT34_07135, CTT34_07165.
  (S)-3-Methyl-2-oxopentanoic acid + Enzyme N6-(lipoyl)lysine <=> [Dihydrolipoyllysine-residue (2-methylpropanoyl)transferase] S-(2-methylbutanoyl)dihydrolipoyllysine + CO2 (R04225, EC 1.2.4.4). Catalysed by 2-oxoisovalerate dehydrogenase E1 component subunit alpha: CTT34_08575; 2-oxoisovalerate dehydrogenase E1 component subunit beta: CTT34_08580.
  Enzyme N6-(dihydrolipoyl)lysine + NAD+ <=> Enzyme N6-(lipoyl)lysine + NADH + H+ (R07618, EC 1.8.1.4). Catalysed by dihydrolipoyl dehydrogenase: lpdA.

## Other genes on the map
  CTT34_11215: phosphate acyltransferase [K03621; EC 2.3.1.274]
  CTT34_11310: acyltransferase [K12251; EC 3.5.1.53]

## Modules complete in this genome
  Valine/isoleucine biosynthesis, pyruvate => valine / 2-oxobutanoate => isoleucine (M00019)
  Shikimate pathway, phosphoenolpyruvate + erythrose-4P => chorismate (M00022)
  Tryptophan biosynthesis, chorismate => tryptophan (M00023)
  Riboflavin biosynthesis, plants and bacteria, GTP => riboflavin/FMN/FAD (M00125)
  Histidine biosynthesis, PRPP => histidine (M00026)
  Glyoxylate cycle (M00012)
  Ubiquinone biosynthesis, prokaryotes, chorismate (+ polyprenyl-PP) => ubiquinol (M00117)
  Pantothenate biosynthesis, valine/L-aspartate => pantothenate (M00119)
  Threonine biosynthesis, aspartate => homoserine => threonine (M00018)
  Heme biosynthesis, plants and bacteria, glutamate => heme (M00121)
  Leucine biosynthesis, 2-oxoisovalerate => 2-oxoisocaproate (M00432)
  dTDP-L-Rha biosynthesis, Glc-1P => dTDP-L-Rha (M00793)

## Related pathways
  Glycolysis / Gluconeogenesis; Citrate cycle (TCA cycle); Pentose phosphate pathway; Ubiquinone and other terpenoid-quinone biosynthesis; Arginine biosynthesis; Purine metabolism; Alanine, aspartate and glutamate metabolism; Glycine, serine and threonine metabolism; Monobactam biosynthesis; Cysteine and methionine metabolism; Valine, leucine and isoleucine degradation; Valine, leucine and isoleucine biosynthesis; Lysine biosynthesis; Carbapenem biosynthesis; Histidine metabolism; Tryptophan metabolism; Phenylalanine, tyrosine and tryptophan biosynthesis; Novobiocin biosynthesis; Cyanoamino acid metabolism; Starch and sucrose metabolism; Streptomycin biosynthesis; Polyketide sugar unit biosynthesis; Acarbose and validamycin biosynthesis; Glycerophospholipid metabolism; alpha-Linolenic acid metabolism; Glyoxylate and dicarboxylate metabolism; Butanoate metabolism; Riboflavin metabolism; Pantothenate and CoA biosynthesis; Porphyrin metabolism; Terpenoid backbone biosynthesis; Biosynthesis of various alkaloids; Biosynthesis of various plant secondary metabolites
